Cardiolipin Biosynthesis CL(i-16:0/i-16:0/i-20:0/a-21:0) (PW467829)

Organism: Homo sapiens
Category: Metabolic

Reactions among these elements:
1. Dihydroxyacetone phosphate + NADH => Glycerol 3-phosphate + NAD; enzyme: Glycerol-3-phosphate dehydrogenase [NAD(+)], cytoplasmic (GPD1)

Proteins:
Glycerol-3-phosphate dehydrogenase [NAD(+)], cytoplasmic (GPD1, P21695); 1-Acyl-sn-glycerol-3-phosphate acyltransferase epsilon (AGPAT5, Q9NUQ2); Phosphatidate cytidylyltransferase 2 (CDS2, O95674); CDP-diacylglycerol--glycerol-3-phosphate 3-phosphatidyltransferase, mitochondrial (PGS1, Q32NB8); Phosphatidylglycerophosphatase and protein-tyrosine phosphatase 1 (PTPMT1, Q8WUK0); Cardiolipin synthase (CRLS1, Q9UJA2); Glycerol-3-phosphate acyltransferase

Genes in the diagram:
GPAM

Metabolites:
CDP-DG(i-16:0/i-16:0); CDP-DG(i-20:0/a-21:0); Coenzyme A; Cytidine monophosphate; Cytidine triphosphate; Dihydroxyacetone phosphate; Glycerol 3-phosphate; Hydrogen Ion; Isohexadecanoyl-CoA; NAD; NADH; PG(16:0/16:0); Phosphate; Pyrophosphate; Water

Description:
Cardiolipin (CL) is an important component of the inner mitochondrial membrane where it constitutes about 20% of the total lipid composition. It is essential for the optimal function of numerous enzymes that are involved in mitochondrial energy metabolism (Wikipedia). Cardiolipin biosynthesis occurs mainly in the mitochondria, but there also exists an alternative synthesis route for CDP-diacylglycerol that takes place in the endoplasmic reticulum. This second route may supplement this pathway. All membrane-localized enzymes are coloured dark green in the image. First, dihydroxyacetone phosphate (or glycerone phosphate) from glycolysis is used by the cytosolic enzyme glycerol-3-phosphate dehydrogenase [NAD(+)] to synthesize sn-glycerol 3-phosphate. Second, the mitochondrial outer membrane enzyme glycerol-3-phosphate acyltransferase esterifies an acyl-group to the sn-1 position of sn-glycerol 3-phosphate to form 1-acyl-sn-glycerol 3-phosphate (lysophosphatidic acid or LPA). Third, the enzyme 1-acyl-sn-glycerol-3-phosphate acyltransferase converts LPA into phosphatidic acid (PA or 1,2-diacyl-sn-glycerol 3-phosphate) by esterifying an acyl-group to the sn-2 position of the glycerol backbone. PA is then transferred to the inner mitochondrial membrane to continue cardiolipin synthesis. Fourth, magnesium-dependent phosphatidate cytidylyltransferase catalyzes the conversion of PA into CDP-diacylglycerol. Fifth, CDP-diacylglycerol--glycerol-3-phosphate 3-phosphatidyltransferase synthesizes phosphatidylglycerophosphate (PGP). Sixth, phosphatidylglycerophosphatase and protein-tyrosine phosphatase dephosphorylates PGP to form phosphatidylglycerol (PG). Last, cardiolipin synthase catalyzes the synthesis of cardiolipin by transferring a phosphatidyl group from a second CDP-diacylglycerol to PG. It requires a divalent metal cation cofactor.

References:
PMID 16678169, PMID 21173190, PMID 22409430, PMID 16460752